# Biosynthesis of cofactors - Methylobacterium radiodurans (part 2 of 2)
KEGG pathway meti01240
Organism: Methylobacterium radiodurans (Prokaryotes > Bacteria > Alphaproteobacteria > Methylobacterium)
Projected from a reference pathway through KEGG orthologs, so not all of it need apply to this organism.

Cobalamin biosynthesis, cobyrinate a,c-diamide => cobalamin (module M00122, partly present)
Step 6: New starting compound: Dimethylbenzimidazole => N1-(5-Phospho-alpha-D-ribosyl)-5,6-dimethylbenzimidazole. Nicotinate D-ribonucleotide + Dimethylbenzimidazole <=> Nicotinate + N1-(5-Phospho-alpha-D-ribosyl)-5,6-dimethylbenzimidazole + H+ (R04148, EC 2.4.2.21). Catalysed by nicotinate-nucleotide--dimethylbenzimidazole phosphoribosyltransferase: cobT (DK427_12135).
Step 7: N1-(5-Phospho-alpha-D-ribosyl)-5,6-dimethylbenzimidazole => alpha-Ribazole. Reaction R04594. No gene is listed for this step.
Step 8: Adenosine-GDP-cobinamide + alpha-Ribazole => Cobamide coenzyme. Cobamide coenzyme + GMP <=> Adenosine-GDP-cobinamide + alpha-Ribazole (R05223, EC 2.7.8.26). Catalysed by adenosylcobinamide-GDP ribazoletransferase: cobS (DK427_12140).

Riboflavin biosynthesis, plants and bacteria, GTP => riboflavin/FMN/FAD (module M00125, partly present)
Step 1: GTP => 2,5-Diamino-6-(5-phospho-D-ribosylamino)pyrimidin-4(3H)-one. GTP + 4 H2O <=> Formate + 2,5-Diamino-6-(5-phospho-D-ribosylamino)pyrimidin-4(3H)-one + 2 Orthophosphate (R00425, EC 3.5.4.25). Catalysed by 3,4-dihydroxy 2-butanone 4-phosphate synthase / GTP cyclohydrolase II: ribB (DK427_14340).
Step 2: 2,5-Diamino-6-(5-phospho-D-ribosylamino)pyrimidin-4(3H)-one => 5-Amino-6-(5'-phosphoribosylamino)uracil. 2,5-Diamino-6-(5-phospho-D-ribosylamino)pyrimidin-4(3H)-one + H2O <=> 5-Amino-6-(5'-phosphoribosylamino)uracil + Ammonia (R03459, EC 3.5.4.26). Catalysed by diaminohydroxyphosphoribosylaminopyrimidine deaminase / 5-amino-6-(5-phosphoribosylamino)uracil reductase: ribD (DK427_07360).
Step 3: 5-Amino-6-(5'-phosphoribosylamino)uracil => 5-Amino-6-(5'-phospho-D-ribitylamino)uracil. 5-Amino-6-(5'-phospho-D-ribitylamino)uracil + NADP+ <=> 5-Amino-6-(5'-phosphoribosylamino)uracil + NADPH + H+ (R03458, EC 1.1.1.193). Catalysed by diaminohydroxyphosphoribosylaminopyrimidine deaminase / 5-amino-6-(5-phosphoribosylamino)uracil reductase: ribD.
Step 4: 5-Amino-6-(5'-phospho-D-ribitylamino)uracil => 5-Amino-6-(1-D-ribitylamino)uracil. Reaction R07280. No gene is listed for this step.
Step 5: New starting compound: D-Ribulose 5-phosphate => L-3,4-Dihydroxybutan-2-one 4-phosphate. D-Ribulose 5-phosphate <=> L-3,4-Dihydroxybutan-2-one 4-phosphate + Formate (R07281, EC 4.1.99.12). Catalysed by 3,4-dihydroxy 2-butanone 4-phosphate synthase / GTP cyclohydrolase II: ribB.
Step 6: 5-Amino-6-(1-D-ribitylamino)uracil + L-3,4-Dihydroxybutan-2-one 4-phosphate => 6,7-Dimethyl-8-(D-ribityl)lumazine. 5-Amino-6-(1-D-ribitylamino)uracil + L-3,4-Dihydroxybutan-2-one 4-phosphate <=> 6,7-Dimethyl-8-(D-ribityl)lumazine + 2 H2O + Orthophosphate (R04457, EC 2.5.1.78). Catalysed by 6,7-dimethyl-8-ribityllumazine synthase: DK427_24170.
Step 7: 6,7-Dimethyl-8-(D-ribityl)lumazine => Riboflavin. 2 6,7-Dimethyl-8-(D-ribityl)lumazine <=> Riboflavin + 5-Amino-6-(1-D-ribitylamino)uracil (R00066, EC 2.5.1.9). Catalysed by riboflavin synthase: DK427_07355.
Step 8: Riboflavin => FMN. ATP + Riboflavin <=> ADP + FMN (R00549, EC 2.7.1.26). Catalysed by riboflavin kinase / FMN adenylyltransferase: DK427_02820.
Step 9: FMN => FAD. ATP + FMN <=> Diphosphate + FAD (R00161, EC 2.7.7.2). Catalysed by riboflavin kinase / FMN adenylyltransferase: DK427_02820.

Pimeloyl-ACP biosynthesis, BioC-BioH pathway, malonyl-ACP => pimeloyl-ACP (module M00572, partly present)
Step 1: Malonyl-[acyl-carrier protein] => Malonyl-[acp] methyl ester. Reaction R09543. No gene is listed for this step.
Step 2: Malonyl-[acp] methyl ester => 3-Ketoglutaryl-[acp] methyl ester. Malonyl-[acp] methyl ester + Malonyl-[acyl-carrier protein] <=> 3-Ketoglutaryl-[acp] methyl ester + CO2 + Acyl-carrier protein (R10115, EC 2.3.1.179, 2.3.1.41). Catalysed by 3-oxoacyl-[acyl-carrier-protein] synthase I: DK427_07710; 3-oxoacyl-[acyl-carrier-protein] synthase II: fabF (DK427_10770), DK427_18345, DK427_18670.
Step 3: 3-Ketoglutaryl-[acp] methyl ester => 3-Hydroxyglutaryl-[acp] methyl ester. 3-Ketoglutaryl-[acp] methyl ester + NADPH + H+ <=> 3-Hydroxyglutaryl-[acp] methyl ester + NADP+ (R10116, EC 1.1.1.100). Catalysed by 3-oxoacyl-[acyl-carrier protein] reductase: DK427_00310, fabG (DK427_10780), DK427_13180, DK427_18675.
Step 4: 3-Hydroxyglutaryl-[acp] methyl ester => Enoylglutaryl-[acp] methyl ester. 3-Hydroxyglutaryl-[acp] methyl ester <=> Enoylglutaryl-[acp] methyl ester + H2O (R10117, EC 4.2.1.59). Catalysed by 3-hydroxyacyl-[acyl-carrier-protein] dehydratase: fabZ (DK427_11320), DK427_18350.
Step 5: Enoylglutaryl-[acp] methyl ester => Glutaryl-[acp] methyl ester. Enoylglutaryl-[acp] methyl ester + NADPH + H+ <=> Glutaryl-[acp] methyl ester + NADP+ (R10118, EC 1.3.1.10). Catalysed by enoyl-[acyl-carrier protein] reductase I: DK427_07715, DK427_25070.
Step 6: Glutaryl-[acp] methyl ester => 3-Ketopimeloyl-[acp] methyl ester. Glutaryl-[acp] methyl ester + Malonyl-[acyl-carrier protein] <=> 3-Ketopimeloyl-[acp] methyl ester + CO2 + Acyl-carrier protein (R10119, EC 2.3.1.179, 2.3.1.41). Catalysed by 3-oxoacyl-[acyl-carrier-protein] synthase I: DK427_07710; 3-oxoacyl-[acyl-carrier-protein] synthase II: fabF, DK427_18345, DK427_18670.
Step 7: 3-Ketopimeloyl-[acp] methyl ester => 3-Hydroxypimeloyl-[acp] methyl ester. 3-Ketopimeloyl-[acp] methyl ester + NADPH + H+ <=> 3-Hydroxypimeloyl-[acp] methyl ester + NADP+ (R10120, EC 1.1.1.100). Catalysed by 3-oxoacyl-[acyl-carrier protein] reductase: DK427_00310, fabG, DK427_13180, DK427_18675.
Step 8: 3-Hydroxypimeloyl-[acp] methyl ester => Enoylpimeloyl-[acp] methyl ester. 3-Hydroxypimeloyl-[acp] methyl ester <=> Enoylpimeloyl-[acp] methyl ester + H2O (R10121, EC 4.2.1.59). Catalysed by 3-hydroxyacyl-[acyl-carrier-protein] dehydratase: fabZ, DK427_18350.
Step 9: Enoylpimeloyl-[acp] methyl ester => Pimeloyl-[acyl-carrier protein] methyl ester. Enoylpimeloyl-[acp] methyl ester + NADPH + H+ <=> Pimeloyl-[acyl-carrier protein] methyl ester + NADP+ (R10122, EC 1.3.1.10). Catalysed by enoyl-[acyl-carrier protein] reductase I: DK427_07715, DK427_25070.
Step 10: Pimeloyl-[acyl-carrier protein] methyl ester => Pimeloyl-[acyl-carrier protein]. Reaction R09725. No gene is listed for this step.

De novo pyrimidine biosynthesis, glutamine (+ PRPP) => UMP (module M00051, partly present)
Step 1: L-Glutamine => Carbamoyl phosphate. 2 ATP + L-Glutamine + HCO3- + H2O <=> 2 ADP + Orthophosphate + L-Glutamate + Carbamoyl phosphate (R00575, EC 6.3.5.5). Catalysed by carbamoyl-phosphate synthase large subunit: DK427_10270; carbamoyl-phosphate synthase small subunit: DK427_10465.
Step 2: Carbamoyl phosphate => N-Carbamoyl-L-aspartate. Carbamoyl phosphate + L-Aspartate <=> Orthophosphate + N-Carbamoyl-L-aspartate (R01397, EC 2.1.3.2). Catalysed by aspartate carbamoyltransferase catalytic subunit: pyrB (DK427_21925).
Step 3: N-Carbamoyl-L-aspartate => (S)-Dihydroorotate. (S)-Dihydroorotate + H2O <=> N-Carbamoyl-L-aspartate (R01993, EC 3.5.2.3). Catalysed by dihydroorotase: DK427_21920, DK427_23830, DK427_24580.
Step 4: (S)-Dihydroorotate => Orotate. (S)-Dihydroorotate + Quinone <=> Orotate + Hydroquinone (R01868, EC 1.3.5.2). Catalysed by dihydroorotate dehydrogenase: DK427_10165.
Step 5: Orotate + 5-Phospho-alpha-D-ribose 1-diphosphate => Orotidine 5'-phosphate. Orotidine 5'-phosphate + Diphosphate <=> Orotate + 5-Phospho-alpha-D-ribose 1-diphosphate (R01870, EC 2.4.2.10). Catalysed by orotate phosphoribosyltransferase: DK427_11710.
Step 6: Orotidine 5'-phosphate => UMP. Orotidine 5'-phosphate <=> UMP + CO2 (R00965, EC 4.1.1.23). Catalysed by orotidine-5'-phosphate decarboxylase: DK427_20430.

Thiamine biosynthesis, prokaryotes, AIR (+ DXP/glycine) => TMP/TPP (module M00895, partly present)
Step 1: Sulfur-carrier protein => Adenylyl-[sulfur-carrier protein]. Reaction R07459. No gene is listed for this step.
Step 2: Adenylyl-[sulfur-carrier protein] => Thiocarboxy-[sulfur-carrier protein]. Reaction R07461. No gene is listed for this step.
Step 3: New starting compound: Glycine => Iminoglycine. Glycine + Oxygen <=> Iminoglycine + Hydrogen peroxide (R07463, EC 1.4.3.19). Catalysed by glycine oxidase: thiO (DK427_10385).
Step 4: 1-Deoxy-D-xylulose 5-phosphate + Iminoglycine + Thiocarboxy-[sulfur-carrier protein] => 2-[(2R,5Z)-2-Carboxy-4-methylthiazol-5(2H)-ylidene]ethyl phosphate. 1-Deoxy-D-xylulose 5-phosphate + Iminoglycine + Thiocarboxy-[sulfur-carrier protein] <=> 2-[(2R,5Z)-2-Carboxy-4-methylthiazol-5(2H)-ylidene]ethyl phosphate + Sulfur-carrier protein + 2 H2O (R10247, EC 2.8.1.10). Catalysed by thiazole synthase: thiG (DK427_10375).
Step 5: 2-[(2R,5Z)-2-Carboxy-4-methylthiazol-5(2H)-ylidene]ethyl phosphate => 2-(2-Carboxy-4-methylthiazol-5-yl)ethyl phosphate. Reaction R09977. No gene is listed for this step.
Step 6: New starting compound: Aminoimidazole ribotide => 4-Amino-2-methyl-5-(phosphooxymethyl)pyrimidine. Aminoimidazole ribotide + S-Adenosyl-L-methionine <=> 4-Amino-2-methyl-5-(phosphooxymethyl)pyrimidine + 5'-Deoxyadenosine + L-Methionine + Formate + CO (R03472, EC 4.1.99.17). Catalysed by phosphomethylpyrimidine synthase: DK427_04385, DK427_13760.
Step 7: 4-Amino-2-methyl-5-(phosphooxymethyl)pyrimidine => 4-Amino-5-hydroxymethyl-2-methylpyrimidine diphosphate. ATP + 4-Amino-2-methyl-5-(phosphooxymethyl)pyrimidine <=> ADP + 4-Amino-5-hydroxymethyl-2-methylpyrimidine diphosphate (R04509, EC 2.7.4.7). Catalysed by hydroxymethylpyrimidine/phosphomethylpyrimidine kinase: thiD (DK427_12180).
Step 8: 4-Amino-5-hydroxymethyl-2-methylpyrimidine diphosphate + 2-(2-Carboxy-4-methylthiazol-5-yl)ethyl phosphate => Thiamin monophosphate. 4-Amino-5-hydroxymethyl-2-methylpyrimidine diphosphate + 2-(2-Carboxy-4-methylthiazol-5-yl)ethyl phosphate <=> Thiamin monophosphate + Diphosphate + CO2 (R10712, EC 2.5.1.3). Catalysed by thiamine-phosphate pyrophosphorylase: DK427_01310, DK427_10370, thiE (DK427_12175).
Step 9: Thiamin monophosphate => Thiamin diphosphate. ATP + Thiamin monophosphate <=> ADP + Thiamin diphosphate (R00617, EC 2.7.4.16). Catalysed by thiamine-monophosphate kinase: thiL (DK427_24160).

Ubiquinone biosynthesis, prokaryotes, chorismate (+ polyprenyl-PP) => ubiquinol (module M00117, partly present)
Step 1: Chorismate <=> 4-Hydroxybenzoate. Reaction R01302. No gene is listed for this step.
Step 2: 4-Hydroxybenzoate + all-trans-Polyprenyl diphosphate => 4-Hydroxy-3-polyprenylbenzoate. all-trans-Polyprenyl diphosphate + 4-Hydroxybenzoate <=> 4-Hydroxy-3-polyprenylbenzoate + Diphosphate (R05000, EC 2.5.1.39). Catalysed by 4-hydroxybenzoate polyprenyltransferase: DK427_07230.
Step 3: 4-Hydroxy-3-polyprenylbenzoate => 2-Polyprenylphenol. Reaction R04985. No gene is listed for this step.
Step 4: 2-Polyprenylphenol => 2-Polyprenyl-6-hydroxyphenol. Reaction R08768. No gene is listed for this step.
Step 5: 2-Polyprenyl-6-hydroxyphenol => 2-Polyprenyl-6-methoxyphenol. 2-Polyprenyl-6-hydroxyphenol + S-Adenosyl-L-methionine <=> 2-Polyprenyl-6-methoxyphenol + S-Adenosyl-L-homocysteine (R08769, EC 2.1.1.222). Catalysed by 2-polyprenyl-6-hydroxyphenyl methylase / 3-demethylubiquinone-9 3-methyltransferase: DK427_06210.
Step 6: 2-Polyprenyl-6-methoxyphenol => 2-Methoxy-6-all-trans-polyprenyl-1,4-benzoquinol. 2-Polyprenyl-6-methoxyphenol + Oxygen <=> 2-Methoxy-6-all-trans-polyprenyl-1,4-benzoquinol + H2O (R12658, EC 1.14.13.-). Catalysed by 2-octaprenyl-6-methoxyphenol hydroxylase: DK427_12645, DK427_17760.
Step 7: 2-Methoxy-6-all-trans-polyprenyl-1,4-benzoquinol => 5-Methoxy-2-methyl-3-(all-trans-polyprenyl)benzene-1,4-diol. S-Adenosyl-L-methionine + 2-Methoxy-6-all-trans-polyprenyl-1,4-benzoquinol <=> S-Adenosyl-L-homocysteine + 5-Methoxy-2-methyl-3-(all-trans-polyprenyl)benzene-1,4-diol (R09737, EC 2.1.1.201). Catalysed by demethylmenaquinone methyltransferase / 2-methoxy-6-polyprenyl-1,4-benzoquinol methylase: DK427_24545.
Step 8: 5-Methoxy-2-methyl-3-(all-trans-polyprenyl)benzene-1,4-diol => 3-Demethylubiquinol. Reaction R12067. No gene is listed for this step.
Step 9: 3-Demethylubiquinol => Ubiquinol. S-Adenosyl-L-methionine + 3-Demethylubiquinol <=> S-Adenosyl-L-homocysteine + Ubiquinol (R12657, EC 2.1.1.64). Catalysed by 2-polyprenyl-6-hydroxyphenyl methylase / 3-demethylubiquinone-9 3-methyltransferase: DK427_06210.

Pyridoxal phosphate biosynthesis, erythrose-4P => pyridoxal-P (module M00124, partly present)
Step 1: D-Erythrose 4-phosphate <=> 4-Phospho-D-erythronate. Reaction R01825. No gene is listed for this step.
Step 2: 4-Phospho-D-erythronate <=> 2-Oxo-3-hydroxy-4-phosphobutanoate. Reaction R04210. No gene is listed for this step.
Step 3: 2-Oxo-3-hydroxy-4-phosphobutanoate <=> O-Phospho-4-hydroxy-L-threonine. O-Phospho-4-hydroxy-L-threonine + 2-Oxoglutarate <=> 2-Oxo-3-hydroxy-4-phosphobutanoate + L-Glutamate (R05085, EC 2.6.1.52). Catalysed by phosphoserine aminotransferase: DK427_04650, DK427_12670.
Step 4: O-Phospho-4-hydroxy-L-threonine => 2-Amino-3-oxo-4-phosphonooxybutyrate. O-Phospho-4-hydroxy-L-threonine + NAD+ <=> 2-Amino-3-oxo-4-phosphonooxybutyrate + NADH + H+ (R05681, EC 1.1.1.262). Catalysed by 4-hydroxythreonine-4-phosphate dehydrogenase: DK427_10195.
Step 5: 2-Amino-3-oxo-4-phosphonooxybutyrate => 3-Amino-2-oxopropyl phosphate. 2-Amino-3-oxo-4-phosphonooxybutyrate <=> 3-Amino-2-oxopropyl phosphate + CO2 (R07406, EC 1.1.1.262). Catalysed by 4-hydroxythreonine-4-phosphate dehydrogenase: DK427_10195.
Step 6: 3-Amino-2-oxopropyl phosphate => Pyridoxine phosphate. 3-Amino-2-oxopropyl phosphate + 1-Deoxy-D-xylulose 5-phosphate <=> Pyridoxine phosphate + Orthophosphate + 2 H2O (R05838, EC 2.6.99.2). Catalysed by pyridoxine 5-phosphate synthase: DK427_07585.
Step 7: Pyridoxine phosphate => Pyridoxal phosphate. Pyridoxine phosphate + Oxygen <=> Hydrogen peroxide + Pyridoxal phosphate (R00278, EC 1.4.3.5). Catalysed by pyridoxamine 5'-phosphate oxidase: DK427_09545, pdxH (DK427_20240), pdxH (DK427_25085).

Further reactions
Demethylmenaquinol => Menaquinol. Demethylmenaquinol + S-Adenosyl-L-methionine <=> Menaquinol + S-Adenosyl-L-homocysteine (R09736, EC 2.1.1.163). Catalysed by demethylmenaquinone methyltransferase / 2-methoxy-6-polyprenyl-1,4-benzoquinol methylase: DK427_24545.
Coproporphyrin III => Fe-coproporphyrin III. Fe-coproporphyrin III + 2 H+ <=> Coproporphyrin III + Fe2+ (R11329, EC 4.99.1.9). Catalysed by protoporphyrin/coproporphyrin ferrochelatase: DK427_21795.
L-Formylkynurenine => L-Kynurenine. L-Formylkynurenine + H2O <=> Formate + L-Kynurenine (R01959, EC 3.5.1.9). Catalysed by arylformamidase: DK427_23550, DK427_23825.
GDP-mannose <=> GDP-L-galactose (R00889, EC 5.1.3.18). Catalysed by GDP-D-mannose 3', 5'-epimerase: DK427_22800.
Glycine => 5-Aminolevulinate. Succinyl-CoA + Glycine <=> 5-Aminolevulinate + CoA + CO2 (R00830, EC 2.3.1.37). Catalysed by 5-aminolevulinate synthase: hemA (DK427_03695), hemA (DK427_05500), hemA (DK427_17960), hemA (DK427_20350).
Sirohydrochlorin => Siroheme. Siroheme + 2 H+ <=> Fe2+ + Sirohydrochlorin (R02864, EC 4.99.1.4). Catalysed by uroporphyrin-III C-methyltransferase / precorrin-2 dehydrogenase / sirohydrochlorin ferrochelatase: cobA.
D-Glucose 1-phosphate => UDP-glucose. UTP + D-Glucose 1-phosphate <=> Diphosphate + UDP-glucose (R00289, EC 2.7.7.9). Catalysed by UTP--glucose-1-phosphate uridylyltransferase: DK427_11960.
UDP-glucose => UDP-glucuronate. UDP-glucose + H2O + 2 NAD+ <=> UDP-glucuronate + 2 NADH + 2 H+ (R00286, EC 1.1.1.22). Catalysed by UDPglucose 6-dehydrogenase: DK427_24020, DK427_25690.
L-Gulonate => L-Gulono-1,4-lactone. L-Gulono-1,4-lactone + H2O <=> L-Gulonate (R02933, EC 3.1.1.17). Catalysed by gluconolactonase: DK427_09295, DK427_22290, DK427_25145.
D-Glyceraldehyde 3-phosphate => (5-Formylfuran-3-yl)methyl phosphate. (5-Formylfuran-3-yl)methyl phosphate + Orthophosphate + 2 H2O <=> 2 D-Glyceraldehyde 3-phosphate (R10935, EC 4.2.3.153). Catalysed by (5-formylfuran-3-yl)methyl phosphate synthase: DK427_13920.
[5-(Aminomethyl)furan-3-yl]methyl diphosphate + gamma-Glutamyltyramine => (4-{4-[2-(gamma-L-Glutamylamino)ethyl]phenoxymethyl}furan-2-yl)methanamine. [5-(Aminomethyl)furan-3-yl]methyl diphosphate + gamma-Glutamyltyramine <=> (4-{4-[2-(gamma-L-Glutamylamino)ethyl]phenoxymethyl}furan-2-yl)methanamine + Diphosphate (R11040, EC 2.5.1.131). Catalysed by (4-(4-[2-(gamma-L-glutamylamino)ethyl]phenoxymethyl)furan-2-yl)methanamine synthase: DK427_13880.
8-Amino-7-(carboxyamino)nonanoate => Dethiobiotin. 8-Amino-7-(carboxyamino)nonanoate + ATP <=> Dethiobiotin + ADP + Orthophosphate (R12934, EC 6.3.3.3). Catalysed by dethiobiotin synthetase: bioD.
Chorismate => 4-Amino-4-deoxychorismate. Chorismate + L-Glutamine <=> 4-Amino-4-deoxychorismate + L-Glutamate (R01716, EC 2.6.1.85). Catalysed by para-aminobenzoate synthetase component II: DK427_17525; para-aminobenzoate synthetase component I: pabB (DK427_17520).
Phylloquinone => Phylloquinol. Phylloquinone + NADH + H+ <=> Phylloquinol + NAD+ (R03816, EC 1.6.5.2). Catalysed by NAD(P)H dehydrogenase (quinone): DK427_10650.
Heme => Heme O. Heme + H2O + trans,trans-Farnesyl diphosphate <=> Heme O + Diphosphate (R07411, EC 2.5.1.141). Catalysed by heme o synthase: DK427_25240.
Heme O => Heme A. Heme O + H2O + 2 Acceptor <=> Heme A + 2 Reduced acceptor (R07412, EC 1.17.99.9). Catalysed by heme a synthase: DK427_21310.
GTP => 7,8-Dihydroneopterin 3'-triphosphate. GTP + H2O <=> 7,8-Dihydroneopterin 3'-triphosphate + Formate (R00424, EC 3.5.4.16). Catalysed by GTP cyclohydrolase IA: folE.
7,8-Dihydroneopterin 3'-triphosphate => 6-Pyruvoyltetrahydropterin. 7,8-Dihydroneopterin 3'-triphosphate <=> 6-Pyruvoyltetrahydropterin + Triphosphate (R04286, EC 4.2.3.12). Catalysed by 6-pyruvoyltetrahydropterin/6-carboxytetrahydropterin synthase: queD (DK427_12130).
4-Methyl-5-(2-phosphooxyethyl)thiazole + 4-Amino-5-hydroxymethyl-2-methylpyrimidine diphosphate => Thiamin monophosphate. 4-Amino-5-hydroxymethyl-2-methylpyrimidine diphosphate + 4-Methyl-5-(2-phosphooxyethyl)thiazole <=> Diphosphate + Thiamin monophosphate (R03223, EC 2.5.1.3). Catalysed by thiamine-phosphate pyrophosphorylase: DK427_01310, DK427_10370, thiE.
Menaquinone => Menaquinol. Menaquinone + H+ + NADH <=> Menaquinol + NAD+ (R02964, EC 1.6.5.2). Catalysed by NAD(P)H dehydrogenase (quinone): DK427_10650.
NAD+ => NADP+. ATP + NAD+ <=> ADP + NADP+ (R00104, EC 2.7.1.23). Catalysed by NAD+ kinase: DK427_18500.
Dihydrofolate <=> Folate. Dihydrofolate + NAD+ <=> Folate + NADH + H+ (R02235, EC 1.5.1.3). Catalysed by dihydrofolate reductase: DK427_01090.
Folate => Tetrahydrofolate. Tetrahydrofolate + 2 NAD+ <=> Folate + 2 NADH + 2 H+ (R00937, EC 1.5.1.3). Catalysed by dihydrofolate reductase: DK427_01090.
Tetrahydrofolate <=> THF-L-glutamate. ATP + Tetrahydrofolate + L-Glutamate <=> ADP + Orthophosphate + THF-L-glutamate (R00942, EC 6.3.2.17). Catalysed by dihydrofolate synthase / folylpolyglutamate synthase: DK427_06255.
Folate => Tetrahydrofolate. Tetrahydrofolate + 2 NADP+ <=> Folate + 2 NADPH + 2 H+ (R00940, EC 1.5.1.3). Catalysed by dihydrofolate reductase: DK427_01090.
Dihydrofolate <=> Folate. Dihydrofolate + NADP+ <=> Folate + NADPH + H+ (R02236, EC 1.5.1.3). Catalysed by dihydrofolate reductase: DK427_01090.
UDP-glucuronate <=> UDP-D-galacturonate (R01385, EC 5.1.3.6). Catalysed by UDP-glucuronate 4-epimerase: DK427_21005.
Thiamine => 5-(2-Hydroxyethyl)-4-methylthiazole + 4-Amino-5-hydroxymethyl-2-methylpyrimidine. Thiamine + H2O <=> 4-Amino-5-hydroxymethyl-2-methylpyrimidine + 5-(2-Hydroxyethyl)-4-methylthiazole + H+ (R02133, EC 3.5.99.2). Catalysed by thiaminase (transcriptional activator TenA): DK427_06135.
4-Amino-5-hydroxymethyl-2-methylpyrimidine => 4-Amino-2-methyl-5-(phosphooxymethyl)pyrimidine. ATP + 4-Amino-5-hydroxymethyl-2-methylpyrimidine <=> ADP + 4-Amino-2-methyl-5-(phosphooxymethyl)pyrimidine (R03471, EC 2.7.1.49). Catalysed by hydroxymethylpyrimidine/phosphomethylpyrimidine kinase: thiD.
Enzyme N6-(dihydrolipoyl)lysine <=> Enzyme N6-(lipoyl)lysine. Enzyme N6-(dihydrolipoyl)lysine + NAD+ <=> Enzyme N6-(lipoyl)lysine + NADH + H+ (R07618, EC 1.8.1.4). Catalysed by dihydrolipoyl dehydrogenase: DK427_01965, lpdA (DK427_04340), lpdA (DK427_12410), DK427_12520.
Pyridoxal <=> Pyridoxal phosphate. ATP + Pyridoxal <=> ADP + Pyridoxal phosphate (R00174, EC 2.7.1.35). Catalysed by pyridoxine kinase: DK427_10825.
L-Methionine => S-Adenosyl-L-methionine. Orthophosphate + Diphosphate + S-Adenosyl-L-methionine <=> ATP + L-Methionine + H2O (R00177, EC 2.5.1.6). Catalysed by S-adenosylmethionine synthetase: DK427_06415.
Nicotinamide => Nicotinate. Nicotinamide + H2O <=> Nicotinate + Ammonia (R01268, EC 3.5.1.19). Catalysed by nicotinamidase/pyrazinamidase: DK427_17505.
Nicotinate => Nicotinate D-ribonucleotide. Nicotinate D-ribonucleotide + Diphosphate + ADP + Orthophosphate <=> Nicotinate + 5-Phospho-alpha-D-ribose 1-diphosphate + ATP + H2O + H+ (R01724, EC 6.3.4.21). Catalysed by nicotinate phosphoribosyltransferase: pncB (DK427_25420).
Cob(I)alamin => Cobamide coenzyme. ATP + Cob(I)alamin <=> Triphosphate + Cobamide coenzyme (R01492, EC 2.5.1.17). Catalysed by cob(I)alamin adenosyltransferase: DK427_11755; cob(I)alamin adenosyltransferase: cobO.
Pyridoxine <=> Pyridoxine phosphate. ATP + Pyridoxine <=> ADP + Pyridoxine phosphate (R01909, EC 2.7.1.35). Catalysed by pyridoxine kinase: DK427_10825.
7,8-Dihydromethanopterin => 5,6,7,8-Tetrahydromethanopterin. 5,6,7,8-Tetrahydromethanopterin + NADP+ <=> 7,8-Dihydromethanopterin + H+ + NADPH (R03388, EC 1.5.1.47). Catalysed by dihydromethanopterin reductase: DK427_07405.
5,6,7,8-Tetrahydromethanopterin => Tetrahydrosarcinapterin. ATP + 5,6,7,8-Tetrahydromethanopterin + L-Glutamate <=> ADP + Orthophosphate + Tetrahydrosarcinapterin (R09594, EC 6.3.2.33). Catalysed by tetrahydromethanopterin:alpha-L-glutamate ligase: DK427_18450.
L-Cysteine => [Enzyme]-S-sulfanylcysteine. [Enzyme]-cysteine + L-Cysteine <=> [Enzyme]-S-sulfanylcysteine + L-Alanine (R07460, EC 2.8.1.7). Catalysed by cysteine desulfurase: DK427_25045.
Reduced FMN => Dimethylbenzimidazole. Reduced FMN + Oxygen <=> Dimethylbenzimidazole + D-Erythrose 4-phosphate + H2O (R09083, EC 1.13.11.79). Catalysed by 5,6-dimethylbenzimidazole synthase: bluB (DK427_14150).
7,8-Dihydrobiopterin => Tetrahydrobiopterin. Tetrahydrobiopterin + NADP+ <=> 7,8-Dihydrobiopterin + NADPH + H+ (R11765, EC 1.5.1.3). Catalysed by dihydrofolate reductase: DK427_01090.
THF-polyglutamate <=> THF-polyglutamate. ATP + THF-polyglutamate(n) + L-Glutamate <=> ADP + Orthophosphate + THF-polyglutamate(n+1) (R04241, EC 6.3.2.17). Catalysed by dihydrofolate synthase / folylpolyglutamate synthase: DK427_06255.

Modules complete in this genome
Tetrahydrofolate biosynthesis, GTP => THF (M00126)
Adenine ribonucleotide biosynthesis, IMP => ADP,ATP (M00049)
Pyrimidine ribonucleotide biosynthesis, UMP => UDP/UTP,CDP/CTP (M00052)
C1-unit interconversion, prokaryotes (M00140)
NAD biosynthesis, aspartate => quinolinate => NAD (M00115)
Glutathione biosynthesis, glutamate => glutathione (M00118)
Pantothenate biosynthesis, valine/L-aspartate => pantothenate (M00119)
Coenzyme A biosynthesis, pantothenate => CoA (M00120)
Biotin biosynthesis, pimeloyl-ACP/CoA => biotin (M00123)
Lipoic acid biosynthesis, plants and bacteria, octanoyl-ACP => dihydrolipoyl-E2/H (M00881)
Molybdenum cofactor biosynthesis, GTP => molybdenum cofactor (M00880)
